657316.3 (emmamglass/PATHGENN): Ubiquinone and other terpenoid-quinone biosynthesis
Organism: Megamonas hypermegale ART12/1
17 reactions and 19 genes.
The model file names no subsystems; reactions are grouped by the subsystem or pathway that their identifiers have in BiGG, VMH, KEGG or MetaCyc, so a group may be only a fragment of its pathway.
Gene identifiers with a prefix, such as mfun:GXM21_03930, appear to be sequence matches in KEGG and can belong to other species.

1. Tyrosine Transaminase, EC 2.6.1.1, 2.6.1.5, 2.6.1.57
   2-Oxoglutarate + L-Tyrosine <=> p-hydroxyphenylpyruvate + L-Glutamate  (cytosol)
   Genes: mfun:GXM21_03930 or mhg:MHY_07170 or mfun:GXM21_09470 or mdv:C5Q96_00430

2. R08774, EC 2.1.1.201
   2-Polyprenyl-6-methoxy-1,4-benzoquinone + S-Adenosyl-L-methionine <=> 2-Polyprenyl-3-methyl-6-methoxy-1,4-benzoquinone + S-Adenosyl-homocysteine + H+  (cytosol)
   Genes: sap:Sulac_2345

3. S-Adenosyl-L-Methione:Demethylmenaquinone Methyltransferase, EC 2.1.1.163
   2dmmq7 + S-Adenosyl-L-methionine <=> mql7 + S-Adenosyl-homocysteine + H+  (cytosol)
   Genes: sap:Sulac_2345

4. S-adenosyl-L-methione:demethylmenaquinol methyltransferase, EC 2.1.1.163
   Demethylmenaquinol + S-Adenosyl-L-methionine <=> Menaquinol + S-Adenosyl-homocysteine + H+  (cytosol)
   Genes: sap:Sulac_2345

5. Nadh:Menaquinone Oxidoreductase, EC 1.6.5.2
   NADH + H+ + mql7 <=> NAD + Menaquinol  (cytosol)
   Genes: nth:Nther_0880 or dat:HRM2_16600

6. rxn03397_c, EC 2.1.1.201
   2-Octaprenyl-6-methoxy-1,4-benzoquinone + S-Adenosyl-L-methionine => 2-Octaprenyl-3-methyl-6-methoxy-1,4-benzoquinone + S-Adenosyl-homocysteine + H+  (cytosol)
   Genes: sap:Sulac_2345

7. rxn04674, EC 2.1.1.163
   Demethylphylloquinone + S-Adenosyl-L-methionine => Vitamin K1 + S-Adenosyl-homocysteine + H+  (cytosol)
   Genes: sap:Sulac_2345

8. RXN-2562, EC 2.1.1.95
   delta-Tocopherol + S-Adenosyl-L-methionine => beta-Tocopherol + S-Adenosyl-homocysteine + H+  (cytosol)
   Genes: cyh:Cyan8802_0335

9. S-adenosyl-L-methionine:gamma-tocopherol 5-O-methyltransferase, EC 2.1.1.95
   gamma-Tocopherol + S-Adenosyl-L-methionine => Vitamin E + S-Adenosyl-homocysteine + H+  (cytosol)
   Genes: cyh:Cyan8802_0335

10. R08588, EC 1.21.-.-
   Dehypoxanthine futalosine => Cyclic de-hypoxanthine futalosine + 2 H+  (cytosol)
   Genes: afw:Anae109_4207 or mhg:MHY_27650 or tid:Thein_1033

11. 4-Hydroxybenzoyl-CoA hydrolase, EC 3.1.2.23
   4-Hydroxybenzoyl-CoA + H2O => 4-Hydroxybenzoate + CoA + H+  (cytosol)
   Genes: emo:DM558_14475

12. All-Trans-Octaprenyl-Diphosphate:4-Hydroxybenzoate 3-Octaprenyltransferase, EC 2.5.1.-, 2.5.1.39
   Farnesylfarnesylgeraniol + 4-Hydroxybenzoate => 3-Octaprenyl-4-hydroxybenzoate + PPi + H+  (cytosol)
   Genes: mfun:GXM21_02960

13. Polyisopentenylpyrolinate:4-hydroxybenzoate nonaprenyltransferase, EC 2.5.1.-, 2.5.1.39
   Polyprenyl diphosphate + 4-Hydroxybenzoate <=> PPi + H+ + 4-Hydroxy-3-polyprenylbenzoate  (cytosol)
   Genes: mfun:GXM21_02960

14. 4-hydroxy-3-polyprenylbenzoate carboxy-lyase, EC 4.1.1.-
   2-Polyprenylphenol + CO2 <=> 4-Hydroxy-3-polyprenylbenzoate + H+  (cytosol)
   Genes: mhg:MHY_18010 or mfun:GXM21_03380 or mfun:GXM21_02965

15. Sephchc Synthase, EC 2.2.1.9
   Isochorismate + 2-Oxoglutarate + H+ => CO2 + 2-Succinyl-5-enolpyruvyl-6-hydroxy-3-cyclohexene-1-carboxylate  (cytosol)
   Genes: tpi:TREPR_2540

16. 5-Enolpyruvoyl-6-Hydroxy-2-Succinylcyclohex-3-Ene-1-Carboxylate Pyruvate-Lyase [(1R,6R)-6-Hydroxy-2-Succinylcyclohexa-2,4-Diene-1-Carboxylate-Forming], EC 4.2.99.20
   2-Succinyl-5-enolpyruvyl-6-hydroxy-3-cyclohexene-1-carboxylate => SHCHC + Pyruvate  (cytosol)
   Genes: esi:Exig_0626

17. R07501, EC 2.1.1.-, 2.1.1.295
   2-Methyl-6-phytylquinol + S-Adenosyl-L-methionine => 2,3-Dimethyl-5-phytylquinol + S-Adenosyl-homocysteine + H+  (cytosol)
   Genes: scar:DWB96_02690

Genes: mfun:GXM21_03930, mhg:MHY_07170, mfun:GXM21_09470, mdv:C5Q96_00430, sap:Sulac_2345, cyh:Cyan8802_0335, afw:Anae109_4207, mhg:MHY_27650, tid:Thein_1033, emo:DM558_14475, mhg:MHY_18010, mfun:GXM21_03380, mfun:GXM21_02965, esi:Exig_0626, tpi:TREPR_2540, mfun:GXM21_02960, nth:Nther_0880, dat:HRM2_16600, scar:DWB96_02690